One subsystem of Clostridium_innocuum_HFG2 (aitorres2/Analysis-of-Metabolic-Interactions-in-a-Synthetic-Consortium-Including-Butyrogenic-Gut-Microbes), a genome-scale metabolic model of [Clostridium] innocuum: 19 reactions and 8 genes.

reaction | equation | compartment | EC | gene rule | PMID
ATP:L-homoserine O-phosphotransferase | ATP + L-Homoserine -> H+ + ADP + O-Phospho-L-homoserine | cytosol | 2.7.1.39 | contig_53_2967_2107 | -
O-phosphorylhomoserine:selenocysteine Se-(3-amino-3-carboxypropyl)transferase | O-Phospho-L-homoserine + Selenocysteine -> Phosphate + Selenocystathionine | cytosol | 2.5.1.48 | contig_5_125644_124358 | -
Selenocystathionine L-homocysteine-lyase (deaminating) | H2O + Selenocystathionine -> Pyruvate + NH3 + Selenohomocysteine | cytosol | 4.4.1.13, 4.4.1.6, 4.4.1.8 | contig_19_8281_7139 or contig_26_37445_36276 or contig_37_31976_33136 or contig_5_48430_47216 or contig_5_125644_124358 or contig_52_71459_70299 or contig_56_25500_24352 | -
L-Cystine L-Cysteine-lyase (deaminating) | H2O + L-Cystine <-> Pyruvate + NH3 + Thiocysteine | cytosol | 4.4.1.13, 4.4.1.6, 4.4.1.8 | contig_19_8281_7139 or contig_26_37445_36276 or contig_37_31976_33136 or contig_5_48430_47216 or contig_5_125644_124358 or contig_52_71459_70299 or contig_56_25500_24352 | -
5-methyltetrahydropteroyltri-L-glutamate:L-selenohomocysteine Se-methyltransferase | 5-Methyltetrahydropteroyltri-L-glutamate + Selenohomocysteine <-> Tetrahydropteroyltri-L-glutamate + Selenomethionine | cytosol | 2.1.1.14 | - | -
O-Acetylhomoserine succinate-lyase (adding cysteine) | Selenocysteine + O-Acetylhomoserine <-> H+ + Acetate + Selenocystathionine | cytosol | 2.5.1.48 | contig_5_125644_124358 | -
O-Acetyl-L-homoserine succinate-lyase (adding cysteine) | O-Acetyl-L-homoserine + L-Cysteine <-> H+ + Acetate + Cystathionine | cytosol | 2.5.1.48 | contig_5_125644_124358 | -
Cystathionine L-homocysteine-lyase (deaminating) | H2O + Cystathionine -> Pyruvate + NH3 + Homocysteine | cytosol | 4.4.1.13, 4.4.1.6, 4.4.1.8 | contig_19_8281_7139 or contig_26_37445_36276 or contig_37_31976_33136 or contig_5_48430_47216 or contig_5_125644_124358 or contig_52_71459_70299 or contig_56_25500_24352 | -
5-Methyltetrahydropteroyltri-L-glutamate:L-homocysteine S-methyltransferase | Homocysteine + 5-Methyltetrahydropteroyltri-L-glutamate -> L-Methionine + Tetrahydropteroyltri-L-glutamate | cytosol | 2.1.1.14 | - | -
O4-succinyl-L-homoserine:hydrogen sulfide S-(3-amino-3-carboxypropyl)transferase | H2S + O-Succinyl-L-homoserine <-> Homocysteine + Succinate | cytosol | 2.5.1.48 | contig_5_125644_124358 | -
O-Succinyl-L-homoserine succinate-lyase (adding cysteine) | H+ + Cystathionine + Succinate <-> L-Cysteine + O-Succinyl-L-homoserine | cytosol | 2.5.1.48 | contig_5_125644_124358 | -
L-Cysteine hydrogen-sulfide-lyase (deaminating; pyruvate-forming) | H2O + L-Cysteine -> H+ + Pyruvate + NH3 + H2S | cytosol | 4.4.1.13, 4.4.1.6, 4.4.1.8 | contig_19_8281_7139 or contig_26_37445_36276 or contig_37_31976_33136 or contig_5_48430_47216 or contig_5_125644_124358 or contig_52_71459_70299 or contig_56_25500_24352 | -
O-Succinyl-L-homoserine succinate-lyase (adding cysteine) | L-Cysteine + O-Succinyl-L-homoserine <-> H+ + Succinate + (2R)-2-azaniumyl-4-{[(2R)-2-azaniumyl-2-carboxylatoethyl]sulfanyl}butanoate | cytosol | 2.5.1.48 | contig_5_125644_124358 | -
O4-succinyl-L-homoserine:L-selenocysteine Se-(3-amino-3-carboxypropyl)transferase | Selenocysteine + O-Succinylhomoserine <-> H+ + Succinate + Selenocystathionine | cytosol | 2.5.1.48 | contig_5_125644_124358 | -
O-phosphorylhomoserine:selenocysteine Se-(3-amino-3-carboxypropyl)transferase | Selenocysteine + O-Phosphorylhomoserine <-> Phosphate + H+ + Selenocystathionine | cytosol | 2.5.1.48 | contig_5_125644_124358 | -
L-cystathionine L-homocysteine-lyase (deaminating; pyruvate-forming) | H2O + (2R)-2-azaniumyl-4-{[(2R)-2-azaniumyl-2-carboxylatoethyl]sulfanyl}butanoate -> Pyruvate + NH3 + Homocysteine | cytosol | 4.4.1.13, 4.4.1.6, 4.4.1.8 | contig_19_8281_7139 or contig_26_37445_36276 or contig_37_31976_33136 or contig_5_48430_47216 or contig_5_125644_124358 or contig_52_71459_70299 or contig_56_25500_24352 | -
O-succinylhomoserine lyase (methanethiol) | MTTL + O-Succinyl-L-homoserine -> H+ + L-Methionine + Succinate | cytosol | 2.5.1.48 | contig_5_125644_124358 | -
S-Alkyl-L-cysteine alkylthiol-lyase (deaminating) | H2O + H+ + S-Alkyl-L-cysteine -> Pyruvate + NH3 + Alkyl thiol | cytosol | 4.4.1.13, 4.4.1.6, 4.4.1.8 | contig_19_8281_7139 or contig_26_37445_36276 or contig_37_31976_33136 or contig_5_48430_47216 or contig_5_125644_124358 or contig_52_71459_70299 or contig_56_25500_24352 | -
RS-CH2-CH(NH3+)COO- thiol-lyase (deaminating) | H2O + H+ + S-Aryl-L-cysteine -> Pyruvate + NH3 + RSH | cytosol | 4.4.1.13, 4.4.1.6, 4.4.1.8 | contig_19_8281_7139 or contig_26_37445_36276 or contig_37_31976_33136 or contig_5_48430_47216 or contig_5_125644_124358 or contig_52_71459_70299 or contig_56_25500_24352 | -

Genes: contig_19_8281_7139, contig_26_37445_36276, contig_37_31976_33136, contig_5_48430_47216, contig_5_125644_124358, contig_52_71459_70299, contig_56_25500_24352, contig_53_2967_2107

Subsystem: L-methionine biosynthesis II (plants)